A KEGG organism pathway
Organism: Streptococcus pneumoniae A026 (serotype 19F) (Prokaryotes > Bacteria > Bacilli > Streptococcus)
Genes are placed on KEGG's reference pathway by orthology. The organism may not use every step.

## Reaction sequence 1
1) alpha-D-Glucose => alpha-D-Glucose 6-phosphate. ATP + alpha-D-Glucose <=> ADP + alpha-D-Glucose 6-phosphate (R01786, EC 2.7.1.2). Catalysed by glucokinase: T308_03155.
2) alpha-D-Glucose 6-phosphate <=> D-Fructose 6-phosphate (R13199, EC 5.3.1.9). Catalysed by glucose-6-phosphate isomerase: pgi (T308_09895).
3) D-Fructose 6-phosphate => D-Fructose 1,6-bisphosphate. ATP + D-Fructose 6-phosphate <=> ADP + D-Fructose 1,6-bisphosphate (R00756, EC 2.7.1.11). Catalysed by 6-phosphofructokinase 1: T308_06120.
4) D-Fructose 1,6-bisphosphate <=> Glycerone phosphate + D-Glyceraldehyde 3-phosphate (R01068, EC 4.1.2.13). Catalysed by fructose-bisphosphate aldolase, class II: T308_02850.
5) Glycerone phosphate <=> D-Glyceraldehyde 3-phosphate. D-Glyceraldehyde 3-phosphate <=> Glycerone phosphate (R01015, EC 5.3.1.1). Catalysed by triosephosphate isomerase (TIM): T308_07175.
6) D-Glyceraldehyde 3-phosphate <=> 3-Phospho-D-glyceroyl phosphate. D-Glyceraldehyde 3-phosphate + Orthophosphate + NAD+ <=> 3-Phospho-D-glyceroyl phosphate + NADH + H+ (R01061, EC 1.2.1.12). Catalysed by glyceraldehyde 3-phosphate dehydrogenase (phosphorylating): T308_09535.
7) 3-Phospho-D-glyceroyl phosphate <=> 3-Phospho-D-glycerate. ATP + 3-Phospho-D-glycerate <=> ADP + 3-Phospho-D-glyceroyl phosphate (R01512, EC 2.7.2.3). Catalysed by phosphoglycerate kinase: T308_02400.
8) 3-Phospho-D-glycerate <=> 2-Phospho-D-glycerate. 2-Phospho-D-glycerate <=> 3-Phospho-D-glycerate (R01518, EC 5.4.2.11). Catalysed by 2,3-bisphosphoglycerate-dependent phosphoglycerate mutase: T308_07540.
9) 2-Phospho-D-glycerate <=> Phosphoenolpyruvate. 2-Phospho-D-glycerate <=> Phosphoenolpyruvate + H2O (R00658, EC 4.2.1.11). Catalysed by enolase 1/2/3: T308_05470.
10) Phosphoenolpyruvate => Pyruvate. ATP + Pyruvate <=> ADP + Phosphoenolpyruvate (R00200, EC 2.7.1.40). Catalysed by pyruvate kinase: T308_06115.

## Reaction sequence 2
1) Pyruvate + Thiamin diphosphate => 2-(alpha-Hydroxyethyl)thiamine diphosphate. Pyruvate + Thiamin diphosphate <=> 2-(alpha-Hydroxyethyl)thiamine diphosphate + CO2 (R00014, EC 1.2.4.1). Catalysed by pyruvate dehydrogenase E1 component subunit alpha: T308_05550; pyruvate dehydrogenase E1 component subunit beta: T308_05545.
2) 2-(alpha-Hydroxyethyl)thiamine diphosphate + Enzyme N6-(lipoyl)lysine <=> [Dihydrolipoyllysine-residue acetyltransferase] S-acetyldihydrolipoyllysine + Thiamin diphosphate (R03270, EC 1.2.4.1). Catalysed by pyruvate dehydrogenase E1 component subunit alpha: T308_05550; pyruvate dehydrogenase E1 component subunit beta: T308_05545.
3) [Dihydrolipoyllysine-residue acetyltransferase] S-acetyldihydrolipoyllysine <=> Acetyl-CoA + Enzyme N6-(dihydrolipoyl)lysine. Acetyl-CoA + Enzyme N6-(dihydrolipoyl)lysine <=> CoA + [Dihydrolipoyllysine-residue acetyltransferase] S-acetyldihydrolipoyllysine (R02569, EC 2.3.1.12). Catalysed by pyruvate dehydrogenase E2 component (dihydrolipoyllysine-residue acetyltransferase): T308_05540.
  Alternative to steps 1-3: Pyruvate => Acetyl-CoA. Pyruvate + CoA + NAD+ <=> Acetyl-CoA + CO2 + NADH + H+ (R00209, EC 1.2.1.104). Catalysed by pyruvate dehydrogenase E1 component subunit alpha: T308_05550; pyruvate dehydrogenase E1 component subunit beta: T308_05545; dihydrolipoyl dehydrogenase: T308_05535; pyruvate dehydrogenase E2 component (dihydrolipoyllysine-residue acetyltransferase): T308_05540.
4) Enzyme N6-(dihydrolipoyl)lysine <=> Enzyme N6-(lipoyl)lysine. Enzyme N6-(dihydrolipoyl)lysine + NAD+ <=> Enzyme N6-(lipoyl)lysine + NADH + H+ (R07618, EC 1.8.1.4). Catalysed by dihydrolipoyl dehydrogenase: T308_05535.

## Further reactions
  alpha-D-Glucose <=> beta-D-Glucose (R01602, EC 5.1.3.3). Catalysed by aldose 1-epimerase: T308_00260.
  beta-D-Glucose => beta-D-Glucose 6-phosphate. ATP + beta-D-Glucose <=> ADP + beta-D-Glucose 6-phosphate (R01600, EC 2.7.1.2). Catalysed by glucokinase: T308_03155.
  alpha-D-Glucose 6-phosphate <=> beta-D-Glucose 6-phosphate (R02739, EC 5.3.1.9). Catalysed by glucose-6-phosphate isomerase: pgi.
  alpha-D-Glucose 6-phosphate <=> beta-D-Fructose 6-phosphate (R02740, EC 5.3.1.9). Catalysed by glucose-6-phosphate isomerase: pgi.
  D-Glyceraldehyde 3-phosphate => 3-Phospho-D-glycerate. D-Glyceraldehyde 3-phosphate + NADP+ + H2O <=> 3-Phospho-D-glycerate + NADPH + H+ (R01058, EC 1.2.1.9). Catalysed by glyceraldehyde-3-phosphate dehydrogenase (NADP+): T308_05430.
  (S)-Lactate <=> Pyruvate. (S)-Lactate + NAD+ <=> Pyruvate + NADH + H+ (R00703, EC 1.1.1.27). Catalysed by L-lactate dehydrogenase: T308_04675.
  Ethanol <=> Acetaldehyde. Ethanol + NAD+ <=> Acetaldehyde + NADH + H+ (R00754, EC 1.1.1.1). Catalysed by acetaldehyde dehydrogenase / alcohol dehydrogenase: T308_09590; alcohol dehydrogenase, propanol-preferring: T308_01395.
  D-Glucose 1-phosphate => alpha-D-Glucose. D-Glucose 1-phosphate + H2O <=> alpha-D-Glucose + Orthophosphate (R00947, EC 3.1.3.10). Catalysed by glucose-1-phosphatase: T308_08935.
  D-Glucose 1-phosphate <=> alpha-D-Glucose 6-phosphate (R00959, EC 5.4.2.2). Catalysed by phosphoglucomutase: T308_06785.
  D-Glucose => alpha-D-Glucose 6-phosphate. Protein N(pi)-phospho-L-histidine + D-Glucose <=> Protein histidine + alpha-D-Glucose 6-phosphate (R02738, EC 2.7.1.199). Catalysed by glucose PTS system EIICB or EIICBA component: T308_07680.
  Salicin 6-phosphate => beta-D-Glucose 6-phosphate. Salicin 6-phosphate + H2O <=> Salicyl alcohol + beta-D-Glucose 6-phosphate (R05134, EC 3.2.1.86). Catalysed by 6-phospho-beta-glucosidase: T308_01295, T308_01525, T308_02735, T308_09570.
  Arbutin 6-phosphate => beta-D-Glucose 6-phosphate. Arbutin 6-phosphate + H2O <=> Hydroquinone + beta-D-Glucose 6-phosphate (R05133, EC 3.2.1.86). Catalysed by 6-phospho-beta-glucosidase: T308_01295, T308_01525, T308_02735, T308_09570.

This pathway is Glycolysis / Gluconeogenesis - Streptococcus pneumoniae A026 (serotype 19F).
KEGG pathway spnn00010
Class: Metabolism > Carbohydrate metabolism

## Modules complete in this genome
  Glycolysis, core module involving three-carbon compounds (M00002)
  Glycolysis (Embden-Meyerhof pathway), glucose => pyruvate (M00001)
  Pyruvate oxidation, pyruvate => acetyl-CoA (M00307)
